Path2Models BMID000000140793: Dioxin degradation
Organism: Methylibium petroleiphilum (strain PM1)
9 reactions and 22 genes.
The model assigns no subsystems; reactions are grouped by the KEGG pathway of their KEGG reaction, so a group may be only a fragment of its pathway. Arrows are two-way because the pipeline did not curate directions.

- H(+) + NADH(2-) + acetyl-CoA(4-) ⇌ CoA + acetaldehyde + NAD(+) in the intracellular. acetaldehyde:NAD+ oxidoreductase (CoA-acetylating) (EC 1.2.1.10), encoded by Mpe_A2267 or Mpe_A3322 or MetaCyc_GHBE_4399_MONOMER or MetaCyc_GHBE_2297_MONOMER or MetaCyc_GHBE_3360_MONOMER. KEGG R00228.
- pyruvate + acetaldehyde ⇌ 4-hydroxy-2-oxopentanoate in the intracellular. 4-hydroxy-2-oxopentanoate pyruvate-lyase (acetaldehyde-forming) (EC 4.1.3.39), encoded by Mpe_A2266 or Mpe_A3321 or MetaCyc_GHBE_2296_MONOMER or MetaCyc_GHBE_3359_MONOMER. KEGG R00750.
- H2O + 2-Hydroxy-2,4-pentadienoate ⇌ 4-hydroxy-2-oxopentanoate in the intracellular. R02601 (EC 4.2.1.-, 4.2.1.80), encoded by Mpe_A2273 or Mpe_A3325 or MetaCyc_GHBE_2303_MONOMER or MetaCyc_GHBE_3363_MONOMER. KEGG R02601.
- H(+) + NADH(2-) + biphenyl + dioxygen ⇌ (1S,2R)-3-phenylcyclohexa-3,5-diene-1,2-diol + NAD(+) in the intracellular. biphenyl,NADH2:oxygen oxidoreductase (2,3-hydroxylating) (EC 1.14.12.18), encoded by Mpe_A0951 or Mpe_B0597. KEGG R05263.
- H(+) + biphenyl + dioxygen + NADPH ⇌ (1S,2R)-3-phenylcyclohexa-3,5-diene-1,2-diol + NADP(+) in the intracellular. biphenyl,NADH:oxygen oxidoreductase (2,3-hydroxylating) (EC 1.14.12.18), encoded by Mpe_A0951 or Mpe_B0597. KEGG R05264.
- H(+) + dioxygen + NADPH + 4-chlorobiphenyl ⇌ NADP(+) + (1S,2R)-3-(4-chlorophenyl)cyclohexa-3,5-diene-1,2-diol in the intracellular. R05262 (EC 1.14.12.18), encoded by Mpe_A0951 or Mpe_B0597. KEGG R05262.
- H(+) + NADH(2-) + dioxygen + 4-chlorobiphenyl ⇌ (1S,2R)-3-(4-chlorophenyl)cyclohexa-3,5-diene-1,2-diol + NAD(+) in the intracellular. biphenyl,NADH:oxygen oxidoreductase (2,3-hydroxylating) (EC 1.14.12.18), encoded by Mpe_A0951 or Mpe_B0597. KEGG R05261.
- (3E)-2-oxohex-3-enedioate ⇌ (3E)-2-oxohex-3-enedioate in the intracellular. R03966 (EC 5.3.2.-, 5.3.2.6), encoded by Mpe_A2265 or MetaCyc_GHBE_2295_MONOMER. KEGG R03966.
- H(+) + (3E)-2-oxohex-3-enedioate ⇌ CO(2) + 2-Hydroxy-2,4-pentadienoate in the intracellular. 4-Oxalocrotonate carboxy-lyase (EC 4.1.1.77), encoded by Mpe_A2272 or Mpe_A3324 or MetaCyc_GHBE_2151_MONOMER or MetaCyc_GHBE_2302_MONOMER or MetaCyc_GHBE_3362_MONOMER. KEGG R02602.